Inner Membrane in an organism or community that the file does not name
Subsystem of 137 (SBRG/bigg_models), a genome-scale metabolic model of an organism or community that the file does not name. It holds 6 reactions and 1 gene.

1. Cyanate transport via proton symport (periplasm)
   Cyanate [periplasm] + H+ [periplasm] → H+ [cytosol] + Cyanate [cytosol]

2. Indole transport via proton symport, irreversible (periplasm)
   H+ [cytosol] + Indole [cytosol] → H+ [periplasm] + Indole [periplasm]
   Genes: ECNA114_0442

3. 5-Dehydro-D-gluconate transport via proton symport, reversible (periplasm)
   H+ [periplasm] + 5-Dehydro-D-gluconate [periplasm] ⇌ H+ [cytosol] + 5-Dehydro-D-gluconate [cytosol]

4. L-idonate transport via proton symport, reversible (periplasm), EC 3.6.3
   L-Idonate [periplasm] + H+ [periplasm] ⇌ H+ [cytosol] + L-Idonate [cytosol]

5. Psicoselysine transport via proton symport (periplasm)
   H+ [periplasm] + psicoselysine [periplasm] → psicoselysine [cytosol] + H+ [cytosol]

6. S-methylmethionine permease (periplasm)
   S-Methyl-L-methionine [periplasm] + H+ [periplasm] → H+ [cytosol] + S-Methyl-L-methionine [cytosol]